One subsystem of PlantCoreMetabolism v1.3.0 (ljs1002/Cannell-et-al-Marchantia-carbon-conversion-efficiency), a genome-scale metabolic model of an organism or community that the file does not name: 4 reactions.

1. RXN-7978:NIL, EC 1.14.13.90
   CPD1F-130 + 2 H+ + 2 Reduced_ferredoxins + OXYGEN-MOLECULE -> CPD1F-131 + H2O + 2 Oxidized_ferredoxins  (plastid)

2. RXN-7979:NIL, EC 1.14.13.90
   OXYGEN-MOLECULE + 2 H+ + 2 Reduced_ferredoxins + CPD1F-131 -> 2 Oxidized_ferredoxins + H2O + CPD1F-133  (plastid)

3. RXN-7984:NIL, EC 1.10.99.3
   L-Ascorbate + CPD1F-133 -> H2O + CPD1F-131 + L-DEHYDRO-ASCORBATE  (plastid)

4. RXN-7985:NIL, EC 1.10.99.3
   L-Ascorbate + CPD1F-131 -> H2O + CPD1F-130 + L-DEHYDRO-ASCORBATE  (plastid)

Subsystem: xanthophyll cycle